One subsystem of Model Exported from COBRA Toolbox (emilpaulitz/PCM), a genome-scale metabolic model of Arabidopsis thaliana: 3 reactions and 12 genes.

reaction | equation | compartment | EC | gene rule | PMID
succinate-semialdehyde:NAD+ oxidoreductase | H2O, water + NAD+ + Succinate semialdehyde => NADH + H+, proton + Succinate | chloroplast | 1.2.1.16, 1.2.1.24 | Potri.016G102000 or Potri.010G174000 or Potri.008G081900 | -
4-aminobutanoate:2-oxoglutarate aminotransferase | alpha-Ketoglutarate, 2-Oxoglutarate + H+, proton + 4-Aminobutanoate <=> Glutamate + Succinate semialdehyde | chloroplast | 2.6.1.19 | Potri.016G018500 or Potri.006G020900 | -
L-glutamate 1-carboxy-lyase (4-aminobutanoate-forming) | Glutamate + H+, proton => CO2, carbon dioxide + 4-Aminobutanoate | chloroplast | 4.1.1.15 | Potri.T059300 or Potri.010G100500 or Potri.T059200 or Potri.008G141100 or Potri.004G075300 or Potri.004G075200 or Potri.012G039000 | -

Genes: Potri.016G102000, Potri.010G174000, Potri.008G081900, Potri.016G018500, Potri.006G020900, Potri.T059300, Potri.010G100500, Potri.T059200, Potri.008G141100, Potri.004G075300, Potri.004G075200, Potri.012G039000

Subsystem: MetaCyc:L-glutamate degradation IV